One subsystem of Path2Models BMID000000141117, a genome-scale metabolic model of Xanthomonas campestris pv. campestris (strain B100): 10 reactions and 10 genes.
The model assigns no subsystems; reactions are grouped by the KEGG pathway of their KEGG reaction, so a group may be only a fragment of its pathway. Arrows are two-way because the pipeline did not curate directions.

1. L-cysteine:[ThiI] sulfurtransferase, EC 2.8.1.7
   L-cysteine zwitterion + [Enzyme]-cysteine <-> L-alanine zwitterion + [Enzyme]-S-sulfanylcysteine  (intracellular)
   Genes: xccb100_1392
   KEGG R07460

2. ATP:4-amino-2-methyl-5-phosphomethylpyrimidine phosphotransferase, EC 2.7.4.7
   2-Methyl-4-amino-5-hydroxymethylpyrimidine diphosphate + ADP <-> ATP + 4-amino-2-methyl-5-phosphonatomethylpyrimidine(2-)  (intracellular)
   Genes: xccb100_2526 or MetaCyc_GHW4_2581_MONOMER
   KEGG R04509

3. ATP:4-amino-5-hydroxymethyl-2-methylpyrimidine 5-phosphotransferase, EC 2.7.1.49
   H(+) + ADP + 4-amino-2-methyl-5-phosphonatomethylpyrimidine(2-) <-> ATP + 4-amino-5-hydroxymethyl-2-methylpyrimidine  (intracellular)
   Genes: xccb100_2526 or MetaCyc_GHW4_2581_MONOMER
   KEGG R03471

4. R03472
   4-amino-5-hydroxymethyl-2-methylpyrimidine <-> 5-amino-1-(5-phosphonato-D-ribosyl)imidazol-3-ium  (intracellular)
   Genes: xccb100_0879
   KEGG R03472

5. 2-methyl-4-amino-5-hydroxymethylpyrimidine-diphosphate:4-methyl-5-(2-phosphoethyl)-thiazole 2-methyl-4-aminopyridine-5-methenyltransferase, EC 2.5.1.3
   H(+) + 2-Methyl-4-amino-5-hydroxymethylpyrimidine diphosphate + 4-methyl-5-(2-phosphonatooxyethyl)thiazole(2-) <-> diphosphate(3-) + thiamine(1+) monophosphate(2-)  (intracellular)
   Genes: xccb100_0915 or MetaCyc_GHW4_937_MONOMER
   KEGG R03223

6. ATP:thiamin-phosphate phosphotransferase, EC 2.7.4.16
   ATP + thiamine(1+) monophosphate(2-) <-> ADP + Thiamine diphosphate  (intracellular)
   Genes: xccb100_3656 or MetaCyc_GHW4_3740_MONOMER
   KEGG R00617

7. Thiamin diphosphate phosphohydrolase, EC 3.6.1.15
   H2O + Thiamine diphosphate <-> H(+) + thiamine(1+) monophosphate(2-) + phosphate  (intracellular)
   Genes: xccb100_3656
   KEGG R00615

8. 1-Deoxy-D-xylulose-5-phosphate pyruvate-lyase (carboxylating), EC 2.2.1.7
   H(+) + pyruvate + D-glyceraldehyde 3-phosphate <-> CO(2) + 1-deoxy-D-xylulose 5-phosphate(2-)  (intracellular)
   Genes: xccb100_1732 or MetaCyc_GHW4_1763_MONOMER
   KEGG R05636

9. ATP:4-methyl-5-(2-hydroxyethyl)-thiazole 2-phosphotransferase, EC 2.7.1.50
   H(+) + ADP + 4-methyl-5-(2-phosphonatooxyethyl)thiazole(2-) <-> ATP + 5-(2-hydroxyethyl)-4-methylthiazole  (intracellular)
   Genes: MetaCyc_GHW4_937_MONOMER
   KEGG R04448

10. 2-(2-carboxy-4-methylthiazol-5-yl)ethyl phosphate isomerase, EC 5.3.99.10
   2-(2-carboxy-4-methylthiazol-5-yl)ethyl phosphate <-> (R,Z)- 2-(2-carboxy-4-methylthiazol-5(2H)-ylidene)ethyl phosphate  (intracellular)
   KEGG R09977

Subsystem: Thiamine metabolism